Amino sugar and nucleotide sugar metabolism in an organism or community that the file does not name
Subsystem of 1496.4688.PATRIC.KEGGprot.bhi (csbl/cdifficile_diet_interactions), a genome-scale metabolic model of an organism or community that the file does not name. It holds 17 reactions and 26 genes.
The model file names no subsystems; reactions are grouped by the subsystem or pathway that their identifiers have in BiGG, VMH, KEGG or MetaCyc, so a group may be only a fragment of its pathway.
Gene identifiers with a prefix, such as cdc:CD196_2357, appear to be sequence matches in KEGG and can belong to other species.

reaction | equation | compartment | EC | gene rule | PMID
Protein-N(pai)-phosphohistidine:sugar N(pai)-phosphotransferase | N-Acetylmuramate + Protein N-pros-phosphohistidine ⇌ 2-acetamido-3-O-[(1R)-1-carboxylatoethyl]-2-deoxy-6-O-phosphonato-beta-D-glucopyranose + Protein histidine | cytosol | 2.7.1.69 | cdc:CD196_2357 or pdc:CDIF630_03341 or cdf:CD630_31030 or cdf:CD630_30270 | -
Protein-N(pai)-phosphohistidine:sugar N(pai)-phosphotransferase | N-Acetyl-beta-D-glucosamine + Protein N-pros-phosphohistidine ⇌ N-Acetyl-D-glucosamine 6-phosphate + Protein histidine | cytosol | 2.7.1.69 | cdc:CD196_2881 | -
N-Acetylmuramate 6-Phosphate Hydro-Lyase (N-Acetyl-D-Glucosamine 6-Phosphate Forming) | 2-acetamido-3-O-[(1R)-1-carboxylatoethyl]-2-deoxy-6-O-phosphonato-beta-D-glucopyranose + H2O ⇌ D-Lactate + N-Acetyl-D-glucosamine 6-phosphate | cytosol | 4.2.1.126 | cdf:CD630_30460 | -
N-Acetyl-D-glucosamine 6-phosphate 2-epimerase | N-Acetyl-D-glucosamine 6-phosphate ⇌ N-Acetylmannosamine 6-phosphate | cytosol | 5.1.3.9 | noe:CLI64_15455 or len:LEP3755_23670 or cdf:CD630_22410 | -
N-Acetyl-D-glucosamine-6-phosphate amidohydrolase | H2O + N-Acetyl-D-glucosamine 6-phosphate ⇌ D-Glucosamine phosphate + Acetate | cytosol | 3.5.1.25 | tto:Thethe_02000 or cdf:CD630_10100 or mrub:DEO27_009135 or cdf:CD630_34530 | -
Atp:D-Glucosamine 6-Phosphotransferase | GLUM + ATP ⇌ ADP + H+ + D-Glucosamine phosphate | cytosol | 2.7.1.1, 2.7.1.8 | soh:D1869_12900 or palb:EJC50_28960 | -
D-Glucosamine-6-Phosphate Aminohydrolase (Ketol Isomerizing) | H2O + D-Glucosamine phosphate ⇌ NH3 + 6-O-phosphonato-beta-D-fructofuranose | cytosol | 3.5.99.6 | cdf:CD630_10110 | -
Phosphoglucosamine Mutase | D-Glucosamine phosphate ⇌ D-Glucosamine1-phosphate | cytosol | 5.4.2.10 | cdf:CD630_01190 | -
Glucosamine-1-Phosphate N-Acetyltransferase | D-Glucosamine1-phosphate + Acetyl-CoA → CoA + H+ + N-Acetyl-D-glucosamine1-phosphate | cytosol | 2.3.1.157 | cdf:CD630_35150 | -
Udp-N-Acetylglucosamine Diphosphorylase | N-Acetyl-D-glucosamine1-phosphate + UTP ⇌ PPi + UDP-N-acetylglucosamine | cytosol | 2.7.7.23 | cdf:CD630_35150 | -
Phosphoenolpyruvate:Udp-N-Acetyl-D-Glucosamine 1-Carboxyvinyl-Transferase | UDP-N-acetylglucosamine + Phosphoenolpyruvate → UDP-N-acetylglucosamine enolpyruvate + Phosphate | cytosol | 2.5.1.7 | sox:TM7x_02965 or pdc:CDIF630_00239 or pei:H9L10_06595 | -
UDP-N-acetylmuramate:NADP+ oxidoreductase | UDP-MurNAc + NADP ⇌ NADPH + H+ + UDP-N-acetylglucosamine enolpyruvate | cytosol | 1.1.1.158, 1.3.1.98 | cdf:CD630_34020 | -
UDP-N-acetylmuramate:NADP+ oxidoreductase | UDP-MurNAc + NAD ⇌ NADH + H+ + UDP-N-acetylglucosamine enolpyruvate | cytosol | 1.1.1.158, 1.3.1.98 | cdf:CD630_34020 | -
UDP-N-acetyl-D-glucosamine 2-epimerase | UDP-N-acetylglucosamine ⇌ UDP-N-acetyl-D-mannosamine | cytosol | 5.1.3.14 | cdf:CD630_10330 | -
Udp-N-Acetylglucosamine Hydro-Lyase (Inverting; Udp-2-Acetamido-2,6-Dideoxy-Beta-L-Arabino-Hexos-4-Ulose-Forming) | UDP-N-acetylglucosamine → UDP-2-acetamido-2,6-dideoxy-beta-L-arabino-4-hexulose + H2O | cytosol | 4.2.1.115 | gah:GAH_01467 | -
chitobiose N-acetylglucosaminohydrolase | Chitobiose + H2O ⇌ 2 N-Acetyl-beta-D-glucosamine | cytosol | 3.2.1.52 | abra:BN85314460 | -
N-Acetylneuraminate pyruvate-lyase (N-acetyl-D-mannosamine-forming) | 5-acetamido-3,5-dideoxy-D-glycero-beta-D-galacto-non-2-ulopyranosonate ⇌ N-Acetyl-D-mannosamine + Pyruvate | cytosol | 4.1.3.3 | cdf:CD630_22400 | -

Genes: cdc:CD196_2357, pdc:CDIF630_03341, cdf:CD630_31030, cdf:CD630_30270, sox:TM7x_02965, pdc:CDIF630_00239, pei:H9L10_06595, cdf:CD630_30460, noe:CLI64_15455, len:LEP3755_23670, cdf:CD630_22410, cdf:CD630_35150, tto:Thethe_02000, cdf:CD630_10100, mrub:DEO27_009135, cdf:CD630_34530, cdc:CD196_2881, cdf:CD630_10330, cdf:CD630_34020, soh:D1869_12900, palb:EJC50_28960, gah:GAH_01467, cdf:CD630_10110, cdf:CD630_01190, abra:BN85314460, cdf:CD630_22400